One subsystem of Path2Models BMID000000140773, a genome-scale metabolic model of Rickettsia rhipicephali (strain 3-7-female6-CWPP): 3 reactions and 1 gene.
The model assigns no subsystems; reactions are grouped by the KEGG pathway of their KEGG reaction, so a group may be only a fragment of its pathway. Arrows are two-way because the pipeline did not curate directions.

reaction | equation | compartment | EC | gene rule | PMID
1D-myo-Inositol 3-phosphate phosphohydrolase | H2O + 1D-myo-inositol 3-phosphate(2-) <=> myo-inositol + phosphate | intracellular | 3.1.3.25 | MCC_02380 | -
1D-myo-Inositol 4-phosphate phosphohydrolase | H2O + 1D-myo-inositol 4-phosphate(2-) <=> myo-inositol + phosphate | intracellular | 3.1.3.25 | MCC_02380 | -
1D-myo-Inositol 1-phosphate phosphohydrolase | H2O + 1D-myo-inositol 1-phosphate(2-) <=> myo-inositol + phosphate | intracellular | 3.1.3.25 | MCC_02380 | -

Subsystem: Inositol phosphate metabolism